SRR9220704.asm1 (Gibbons-Lab/2021_microbiome_course_data): Lipids
Organism: an organism or community that the file does not name
7 reactions and 12 genes.
The model file names no subsystems; reactions are grouped by the subsystem or pathway that their identifiers have in BiGG, VMH, KEGG or MetaCyc, so a group may be only a fragment of its pathway.

1. Acetyl CoA C acyltransferase  decanoyl CoA (ACACT5r_1), EC 2.3.1.16
   Acetyl-CoA + Decanoyl CoA <-> 3-Oxododecanoyl-CoA + CoA  (cytosol)
   Genes: k141_90_90

2. Acetyl CoA C acyltransferase  dodecanoyl CoA (ACACT6r_1)
   Acetyl-CoA + Dodecanoyl CoA n C120CoA <-> 3-Oxotetradecanoyl-CoA + CoA  (cytosol)
   Genes: k141_90_90

3. Acyl CoA dehydrogenase  decanoyl CoA (ACOAD4_1), EC 1.3.99.3
   Decanoyl CoA + NAD+ <-> Trans-Dec-2-enoyl-CoA + H+ + NADH  (cytosol)
   Genes: k141_22_72

4. Acyl CoA dehydrogenase  dodecanoyl CoA (ACOAD5_1)
   Dodecanoyl CoA n C120CoA + NAD+ <-> H+ + NADH + Trans Dodec 2 enoyl CoA  (cytosol)
   Genes: k141_22_72

5. 3 hydroxyacyl CoA dehydratase  3 hydroxydodecanoyl CoA (ECOAH5_1), EC 4.2.1.17, 4.2.1.74
   (S)-3-Hydroxydodecanoyl-CoA <-> H2O + Trans Dodec 2 enoyl CoA  (cytosol)
   Genes: k141_115_5 or k141_19_6

6. Acyl-CoA dehydrogenase (hexadecanoyl-CoA) (ACOAD7)
   NAD+ + Palmitoyl-CoA (n-C16:0CoA) <-> H+ + Trans-Hexadec-2-enoyl-CoA + NADH  (cytosol)
   Genes: k141_22_72 or k141_261_80

7. B-ketoacyl synthetase (n-C14:0) (KAS2), EC 2.3.1.41
   Acetyl-CoA + 17 H+ + 6 Malonyl CoA + 12 NADPH -> 6 CO2 + 7 CoA + 5 H2O + 12 NADP+ + Tetradecanoate (n-C14:0)  (cytosol)
   Genes: (k141_202_49 and k141_202_51 and k141_202_52 and k141_202_53 and k141_208_35) or (k141_202_49 and k141_202_51 and k141_202_52 and k141_202_53 and k141_204_78 and k141_28_46)

Genes: k141_90_90, k141_22_72, k141_261_80, k141_115_5, k141_19_6, k141_202_49, k141_202_51, k141_202_52, k141_202_53, k141_208_35, k141_204_78, k141_28_46